One subsystem of AGORA 1.03 Porphyromonas uenonis DSM 23387, a genome-scale metabolic model of Porphyromonas uenonis DSM 23387: 3 reactions and 4 genes.

- Acetyl-CoA + ATP + Bicarbonate → ADP + proton + Malonyl-CoA + hydrogenphosphate in the cytosol. Acetyl Coenzyme A Carboxylase (EC 6.4.1.2), encoded by g.242244.CDS.807.
- acyl carrier protein + Malonyl-CoA ⇌ Coenzyme A + Malonyl-[acyl-carrier protein] in the cytosol. Malonyl Coenzyme A-Acp Transacylase (EC 2.3.1.-, 2.3.1.0, 2.3.1.39), encoded by g.242244.CDS.933.
- acyl carrier protein + Acetyl-CoA ⇌ Acetyl-ACP + Coenzyme A in the cytosol. Acetyl Coenzyme A Acp Transacylase (EC 2.3.1.-, 2.3.1.179, 2.3.1.180), encoded by g.242244.CDS.602 and g.242244.CDS.411.

Genes: g.242244.CDS.807, g.242244.CDS.602, g.242244.CDS.411, g.242244.CDS.933

Subsystem: Fatty acid oxidation